One subsystem of The Consensus Genome-Scale Metabolic Model of Yeast (hongzhonglu/digital_cell_course), a genome-scale metabolic model of Saccharomyces cerevisiae S288C: 11 reactions and 8 genes.

1. ATP phosphoribosyltransferase, EC 2.4.2.17
   ATP + PRPP -> 5-phosphoribosyl-ATP + diphosphate  (cytoplasm)
   Genes: HIS1 [YER055C]
   KEGG R01071; MetaNetX MNXR96132

2. phosphoribosyl-ATP pyrophosphatase, EC 1.1.1.23, 3.5.4.19, 3.6.1.31
   5-phosphoribosyl-ATP + H2O -> 1-(5-phosphoribosyl)-5'-AMP + diphosphate + H+  (cytoplasm)
   Genes: HIS4 [YCL030C]
   KEGG R04035; MetaNetX MNXR103155

3. phosphoribosyl-AMP cyclohydrolase, EC 1.1.1.23, 3.5.4.19, 3.6.1.31
   1-(5-phosphoribosyl)-5'-AMP + H2O -> 1-(5-phospho-D-ribosyl)-5-[(5-phospho-D-ribosylamino)methylideneamino]imidazole-4-carboxamide  (cytoplasm)
   Genes: HIS4 [YCL030C]
   Evidence: PMID 7049842
   KEGG R04037; MetaNetX MNXR103154

4. 1-(5-phosphoribosyl)-5-[(5-phosphoribosylamino)methylideneamino)imidazole-4-carboxamide isomerase, EC 5.3.1.16
   1-(5-phospho-D-ribosyl)-5-[(5-phospho-D-ribosylamino)methylideneamino]imidazole-4-carboxamide -> 5-[(5-phospho-1-deoxy-D-ribulos-1-ylamino)methylideneamino]-1-(5-phospho-D-ribosyl)imidazole-4-carboxamide  (cytoplasm)
   Genes: HIS6 [YIL020C]
   KEGG R04640; MetaNetX MNXR103169

5. Imidazole-glycerol-3-phosphate synthase, EC 2.4.2.-, 4.1.3.-
   5-[(5-phospho-1-deoxy-D-ribulos-1-ylamino)methylideneamino]-1-(5-phospho-D-ribosyl)imidazole-4-carboxamide + L-glutamine -> AICAR + D-erythro-1-(imidazol-4-yl)glycerol 3-phosphate + H+ + L-glutamate  (cytoplasm)
   Genes: HIS7 [YBR248C]
   KEGG R04558; MetaNetX MNXR100811

6. imidazoleglycerol-phosphate dehydratase, EC 4.2.1.19
   D-erythro-1-(imidazol-4-yl)glycerol 3-phosphate -> 3-(imidazol-4-yl)-2-oxopropyl dihydrogen phosphate + H2O  (cytoplasm)
   Genes: HIS3 [YOR202W]
   KEGG R03457; MetaNetX MNXR100813

7. histidinol-phosphate transaminase, EC 2.6.1.9
   3-(imidazol-4-yl)-2-oxopropyl dihydrogen phosphate + L-glutamate -> 2-oxoglutarate + L-histidinol phosphate  (cytoplasm)
   Genes: HIS5 [YIL116W]
   KEGG R03243; MetaNetX MNXR95852

8. histidinol-phosphatase, EC 3.1.3.15
   H2O + L-histidinol phosphate -> L-histidinol + phosphate  (cytoplasm)
   Genes: HIS2 [YFR025C]
   KEGG R03013; MetaNetX MNXR100642

9. histidinol dehydrogenase, EC 1.1.1.23, 3.5.4.19, 3.6.1.31
   H2O + L-histidinol + 2 NAD -> 3 H+ + L-histidine + 2 NADH  (cytoplasm)
   Genes: HIS4 [YCL030C]
   KEGG R01158; MetaNetX MNXR100587

10. hnRNP arginine N-methyltransferase, EC 2.1.1.-
   L-histidine + S-adenosyl-L-methionine -> H+ + N(pros)-methyl-L-histidine + S-adenosyl-L-homocysteine  (cytoplasm)
   Genes: HMT1 [YBR034C]
   Evidence: PMID 8647869
   KEGG R01159; MetaNetX MNXR141861
   Note: MetaNetX ID curated (PR #220)

11. raffinose invertase
   H2O + raffinose -> D-fructose + melibiose  (extracellular)
   Evidence: PMID 4967422
   KEGG R02410; MetaNetX MNXR103420
   Note: model.S(612,2007) curated (PR #222)

Genes: HIS6, HIS1, HIS4, HIS2, HIS5, HMT1, HIS7, HIS3

Subsystem: Histidine metabolism